One subsystem of Prevotella_bergensis_DSM_17361_SEED_model (Waschina/gapseqEval), a genome-scale metabolic model of Hallella bergensis DSM 17361: 8 reactions and 8 genes.
The model file names no subsystems; reactions are grouped by the subsystem or pathway that their identifiers have in BiGG, VMH, KEGG or MetaCyc, so a group may be only a fragment of its pathway.

- NAD + L-Malate <=> NADH + Oxaloacetate + H+ in the cytosol_0. (S)-malate:NAD+ oxidoreductase (EC 1.1.1.299, 1.1.1.37), encoded by fig|585502.3.peg.1375 or fig|585502.3.peg.1375.
- H2O + Acetyl-CoA + Oxaloacetate => CoA + H+ + Citrate in the cytosol_0. acetyl CoA oxaloacetate C acetyltransferase thioester hydrolysing (EC 2.3.3.1, 2.3.3.16, 2.3.3.3), encoded by fig|585502.3.peg.836 or fig|585502.3.peg.1229.
- Citrate <=> H2O + cis-Aconitate in the cytosol_0. citrate hydro lyase cis aconitate forming (EC 4.2.1.3, 4.2.1.4), encoded by unknown gene and fig|585502.3.peg.838.
- Isocitrate <=> H2O + cis-Aconitate in the cytosol_0. isocitrate hydro lyase cis aconitate forming (EC 4.2.1.3), encoded by fig|585502.3.peg.838 and unknown gene.
- ATP + CoA + Succinate <=> ADP + Phosphate + Succinyl-CoA in the cytosol_0. Succinate:CoA ligase (ADP-forming) (EC 6.2.1.5), encoded by fig|585502.3.peg.1978 and fig|585502.3.peg.1979.
- L-Malate <=> H2O + Fumarate in the cytosol_0. S malate hydro lyase fumarate forming (EC 4.2.1.2), encoded by fig|585502.3.peg.1069.
- NADP + Isocitrate <=> NADPH + H+ + Oxalosuccinate in the cytosol_0. Isocitrate:NADP+ oxidoreductase (decarboxylating) (EC 1.1.1.42), encoded by fig|585502.3.peg.837.
- H+ + Oxalosuccinate => CO2 + 2-Oxoglutarate in the cytosol_0. oxalosuccinate carboxy lyase 2 oxoglutarate forming (EC 1.1.1.42, 4.1.1.-), encoded by fig|585502.3.peg.837.

Genes: fig|585502.3.peg.837, fig|585502.3.peg.1375, fig|585502.3.peg.1978, fig|585502.3.peg.1979, fig|585502.3.peg.1069, fig|585502.3.peg.838, fig|585502.3.peg.836, fig|585502.3.peg.1229

Subsystem: Citrate cycle (TCA cycle)